Cardiolipin Biosynthesis CL(22:6(4Z,7Z,10Z,13Z,16Z,19Z)/22:6(4Z,7Z,10Z,13Z,16Z,19Z)/18:1(9Z)/18:2(9Z,12Z)) (SMP0344842)

Organism: Mus musculus
Category: Metabolite Pathway / Metabolic

Summary
Cardiolipin (CL) is an important component of the inner mitochondrial membrane where it constitutes about 20% of the total lipid composition. It is essential for the optimal function of numerous enzymes that are involved in mitochondrial energy metabolism (Wikipedia). Cardiolipin biosynthesis occurs mainly in the mitochondria, but there also exists an alternative synthesis route for CDP-diacylglycerol that takes place in the endoplasmic reticulum. This second route may supplement this pathway. All membrane-localized enzymes are coloured dark green in the image. First, dihydroxyacetone phosphate (or glycerone phosphate) from glycolysis is used by the cytosolic enzyme glycerol-3-phosphate dehydrogenase [NAD(+)] to synthesize sn-glycerol 3-phosphate. Second, the mitochondrial outer membrane enzyme glycerol-3-phosphate acyltransferase esterifies an acyl-group to the sn-1 position of sn-glycerol 3-phosphate to form 1-acyl-sn-glycerol 3-phosphate (lysophosphatidic acid or LPA). Third, the enzyme 1-acyl-sn-glycerol-3-phosphate acyltransferase converts LPA into phosphatidic acid (PA or 1,2-diacyl-sn-glycerol 3-phosphate) by esterifying an acyl-group to the sn-2 position of the glycerol backbone. PA is then transferred to the inner mitochondrial membrane to continue cardiolipin synthesis. Fourth, magnesium-dependent phosphatidate cytidylyltransferase catalyzes the conversion of PA into CDP-diacylglycerol. Fifth, CDP-diacylglycerol--glycerol-3-phosphate 3-phosphatidyltransferase synthesizes phosphatidylglycerophosphate (PGP). Sixth, phosphatidylglycerophosphatase and protein-tyrosine phosphatase dephosphorylates PGP to form phosphatidylglycerol (PG). Last, cardiolipin synthase catalyzes the synthesis of cardiolipin by transferring a phosphatidyl group from a second CDP-diacylglycerol to PG. It requires a divalent metal cation cofactor.

Proteins
Glycerol-3-phosphate dehydrogenase [NAD(+)], cytoplasmic (Gpd1, P13707); Glycerol-3-phosphate dehydrogenase [NAD(+)], cytoplasmic (Gpd1, Q5DTS5); 1-Acyl-sn-glycerol-3-phosphate acyltransferase epsilon (Agpat5, Q9D1E8); 1-acyl-sn-glycerol-3-phosphate acyltransferase epsilon (Agpat5, Q8CGN6); Phosphatidate cytidylyltransferase 2 (Cds2, Q99L43); Phosphatidate cytidylyltransferase 2 (Cds2, Q6NSU1); CDP-diacylglycerol--glycerol-3-phosphate 3-phosphatidyltransferase, mitochondrial (Pgs1, Q8BHF7); CDP-diacylglycerol--glycerol-3-phosphate 3-phosphatidyltransferase, mitochondrial (Pgs1, Q8R4R7); Phosphatidylglycerophosphatase and protein-tyrosine phosphatase 1 (Ptpmt1, Q66GT5); Phosphatidylglycerophosphatase and protein-tyrosine phosphatase 1 (Ptpmt1, Q9D622); Glycerol-3-phosphate acyltransferase; Cardiolipin synthase

Genes in the diagram
Gpam, Crls1

Metabolites
CDP-DG(18:1(9Z)/18:2(9Z,12Z)); CDP-DG(22:6(4Z,7Z,10Z,13Z,16Z,19Z)/22:6(4Z,7Z,10Z,13Z,16Z,19Z)); Coenzyme A; Cytidine monophosphate; Cytidine triphosphate; Dihydroxyacetone phosphate; Docosahexaenoyl-CoA; Glycerol 3-phosphate; Hydrogen Ion; LysoPA(22:6(4Z,7Z,10Z,13Z,16Z,19Z)/0:0); NAD; NADH; PA(22:6(4Z,7Z,10Z,13Z,16Z,19Z)/22:6(4Z,7Z,10Z,13Z,16Z,19Z)); PG(16:0/16:0); PGP(22:6(4Z,7Z,10Z,13Z,16Z,19Z)/22:6(4Z,7Z,10Z,13Z,16Z,19Z)); Phosphate; Pyrophosphate; Water

Reactions among these elements
1. Dihydroxyacetone phosphate + NADH => Glycerol 3-phosphate + NAD; catalysed by Glycerol-3-phosphate dehydrogenase [NAD(+)], cytoplasmic (Gpd1)
2. Docosahexaenoyl-CoA + Glycerol 3-phosphate => Coenzyme A + LysoPA(22:6(4Z,7Z,10Z,13Z,16Z,19Z)/0:0); catalysed by Glycerol-3-phosphate acyltransferase (Gpam)
3. LysoPA(22:6(4Z,7Z,10Z,13Z,16Z,19Z)/0:0) + Docosahexaenoyl-CoA => PA(22:6(4Z,7Z,10Z,13Z,16Z,19Z)/22:6(4Z,7Z,10Z,13Z,16Z,19Z)) + Coenzyme A; catalysed by 1-Acyl-sn-glycerol-3-phosphate acyltransferase epsilon (Agpat5)
4. Cytidine triphosphate + PA(22:6(4Z,7Z,10Z,13Z,16Z,19Z)/22:6(4Z,7Z,10Z,13Z,16Z,19Z)) => Pyrophosphate + CDP-DG(22:6(4Z,7Z,10Z,13Z,16Z,19Z)/22:6(4Z,7Z,10Z,13Z,16Z,19Z)); catalysed by Phosphatidate cytidylyltransferase 2 (Cds2)
5. CDP-DG(22:6(4Z,7Z,10Z,13Z,16Z,19Z)/22:6(4Z,7Z,10Z,13Z,16Z,19Z)) + Glycerol 3-phosphate => PGP(22:6(4Z,7Z,10Z,13Z,16Z,19Z)/22:6(4Z,7Z,10Z,13Z,16Z,19Z)) + Cytidine monophosphate; catalysed by CDP-diacylglycerol--glycerol-3-phosphate 3-phosphatidyltransferase, mitochondrial (Pgs1)

References
PMID 3027100, PMID 3755721, PMID 3015943, PMID 1721057, PMID 16682971, PMID 16141072